Pathway: Metabolic pathways - Streptomyces cinnabarinus (part 6 of 9)
KEGG pathway scir01100
Organism: Streptomyces cinnabarinus (Prokaryotes > Bacteria > Actinomycetota > Streptomyces)
The steps and any description are KEGG's general ones. This genome's genes are matched to them by orthology.

Further reactions:
  N-Acetyl-D-mannosamine 6-phosphate <=> N-Acetylneuraminate 9-phosphate. N-Acetylneuraminate 9-phosphate + Orthophosphate <=> N-Acetyl-D-mannosamine 6-phosphate + Phosphoenolpyruvate + H2O (R04435, EC 2.5.1.56). Catalysed by N-acetylneuraminate synthase: STRCI_005054.
  Very-long-chain acyl-CoA <=> Very-long-chain alpha-carboxyacyl-CoA. ATP + Very-long-chain acyl-CoA + HCO3- <=> ADP + Orthophosphate + Very-long-chain alpha-carboxyacyl-CoA (R13256, EC 6.4.1.-). Catalysed by acetyl-CoA/propionyl-CoA/long-chain acyl-CoA carboxylase, biotin carboxylase, biotin carboxyl carrier protein: STRCI_005107; propionyl-CoA/long-chain acyl-CoA carboxylase carboxyl transferase subunit: STRCI_005112; acyl-CoA carboxylase epsilon subunit: STRCI_005111.
  (2R)-O-Phospho-3-sulfolactate <=> (2R)-3-Sulfolactate. (2R)-O-Phospho-3-sulfolactate + H2O <=> (2R)-3-Sulfolactate + Orthophosphate (R05789, EC 3.1.3.71). Catalysed by 2-phosphosulfolactate phosphatase: STRCI_000219.
  (2R)-3-Sulfolactate <=> 3-Sulfopyruvate. (2R)-3-Sulfolactate + NAD+ <=> 3-Sulfopyruvate + NADH + H+ (R07136, EC 1.1.1.37). Catalysed by malate dehydrogenase: STRCI_004980.
  3-Oxopropanoate <=> Acetyl-CoA. 3-Oxopropanoate + CoA + NAD+ <=> Acetyl-CoA + CO2 + NADH + H+ (R00705, EC 1.2.1.18, 1.2.1.27). Catalysed by malonate-semialdehyde dehydrogenase (acetylating) / methylmalonate-semialdehyde dehydrogenase: mmsA (STRCI_003075).
  3-Oxopropanoate <=> Acetyl-CoA. 3-Oxopropanoate + CoA + NADP+ <=> Acetyl-CoA + CO2 + NADPH + H+ (R00706, EC 1.2.1.18). Catalysed by malonate-semialdehyde dehydrogenase (acetylating) / methylmalonate-semialdehyde dehydrogenase: mmsA.
  5-Carboxymethyl-2-hydroxymuconate <=> 5-Carboxy-2-oxohept-3-enedioate (R04379, EC 5.3.3.10). Catalysed by 5-carboxymethyl-2-hydroxymuconate isomerase: STRCI_002447.
  Acetoacetate <=> (R)-3-Hydroxybutanoate. (R)-3-Hydroxybutanoate + NAD+ <=> Acetoacetate + NADH + H+ (R01361, EC 1.1.1.30). Catalysed by 3-hydroxybutyrate dehydrogenase: STRCI_000748.
  3-Aminopropanal <=> beta-Alanine. 3-Aminopropanal + NAD+ + H2O <=> beta-Alanine + NADH + H+ (R00904, EC 1.2.1.3). Catalysed by aldehyde dehydrogenase (NAD+): STRCI_000463, STRCI_001788, STRCI_002554, STRCI_004524, STRCI_005095, STRCI_008506.
  L-Aspartate <=> (2S)-2-Nitrobutanedioate. L-Aspartate + 3 NADPH + 3 H+ + 3 Oxygen <=> (2S)-2-Nitrobutanedioate + 3 NADP+ + 4 H2O (R12907, EC 1.14.13.248). Catalysed by L-aspartate N-monooxygenase (nitrosuccinate-forming): STRCI_002593, STRCI_003009, STRCI_004222.
  (2S)-2-Nitrobutanedioate <=> Nitrite. (2S)-2-Nitrobutanedioate <=> Fumarate + Nitrite (R12947, EC 4.3.99.5). Catalysed by nitrosuccinate lyase: pcaB (STRCI_003010), pcaB (STRCI_004223).
  8-Amino-7-(carboxyamino)nonanoate <=> Dethiobiotin. 8-Amino-7-(carboxyamino)nonanoate + ATP <=> Dethiobiotin + ADP + Orthophosphate (R12934, EC 6.3.3.3). Catalysed by dethiobiotin synthetase: bioD.
  UDP-N-acetyl-alpha-D-glucosamine <=> UDP-N-acetyl-2-amino-2-deoxy-D-glucuronate. UDP-N-acetyl-alpha-D-glucosamine + 2 NAD+ + H2O <=> UDP-N-acetyl-2-amino-2-deoxy-D-glucuronate + 2 NADH + 2 H+ (R00421, EC 1.1.1.136). Catalysed by UDP-N-acetyl-D-glucosamine dehydrogenase: STRCI_004880, STRCI_004923.
  Decaprenol phosphate + UDP-N-acetyl-D-glucosamine <=> GlcNAc-pyrophosphoryldecaprenol. UDP-N-acetyl-D-glucosamine + Decaprenol phosphate <=> UMP + GlcNAc-pyrophosphoryldecaprenol (R12075, EC 2.7.8.35). Catalysed by UDP-GlcNAc:undecaprenyl-phosphate/decaprenyl-phosphate GlcNAc-1-phosphate transferase: STRCI_004361, STRCI_005525.
  1D-myo-Inositol 3-phosphate <=> myo-Inositol. 1D-myo-Inositol 3-phosphate + H2O <=> myo-Inositol + Orthophosphate (R01187, EC 3.1.3.25). Catalysed by myo-inositol-1(or 4)-monophosphatase: STRCI_006041, STRCI_008157.
  L-Tyrosine <=> 3,4-Dihydroxy-L-phenylalanine. L-Tyrosine + Oxygen <=> 3,4-Dihydroxy-L-phenylalanine + H2O (R00731, EC 1.14.18.1). Catalysed by tyrosinase: STRCI_000415, STRCI_000925, STRCI_003044.
  2-Oxo-2,3-dihydrofuran-5-acetate <=> 3-Oxoadipate. 2-Oxo-2,3-dihydrofuran-5-acetate + H2O <=> 3-Oxoadipate (R02991, EC 3.1.1.24). Catalysed by 3-oxoadipate enol-lactonase: STRCI_007632; 3-oxoadipate enol-lactonase / 4-carboxymuconolactone decarboxylase: pcaC (STRCI_006531), pcaD (STRCI_006807).
  1-Acyl-sn-glycerol 3-phosphate <=> Phosphatidate. Phosphatidate + CoA <=> 1-Acyl-sn-glycerol 3-phosphate + Acyl-CoA (R02241, EC 2.3.1.51). Catalysed by 1-acyl-sn-glycerol-3-phosphate acyltransferase: STRCI_001152, STRCI_001628, STRCI_001858, STRCI_002335.
  1,2-Diacyl-sn-glycerol <=> Triacylglycerol. Triacylglycerol + CoA <=> 1,2-Diacyl-sn-glycerol + Acyl-CoA (R02251, EC 2.3.1.20). Catalysed by wax synthase / diacylglycerol O-acyltransferase: STRCI_007053.
  2-Hydroxy-5-methyl-1-naphthoate <=> 2,7-Dihydroxy-5-methyl-1-naphthoate. 2-Hydroxy-5-methyl-1-naphthoate + 2 Reduced ferredoxin + 2 H+ + Oxygen <=> 2,7-Dihydroxy-5-methyl-1-naphthoate + 2 Oxidized ferredoxin + H2O (R10796, EC 1.14.15.31). Catalysed by 2-hydroxy-5-methyl-1-naphthoate 7-hydroxylase: STRCI_007160, STRCI_007624.
  Monodechloroaminopyrrolnitrin <=> Aminopyrrolnitrin. Monodechloroaminopyrrolnitrin + FADH2 + Cl- + Oxygen + H+ <=> Aminopyrrolnitrin + FAD + 2 H2O (R11106, EC 1.14.19.-). Catalysed by tetracycline 7-halogenase / FADH2 O2-dependent halogenase: STRCI_006110, STRCI_006112, STRCI_006113, STRCI_006114, STRCI_007874, STRCI_007875.
  cis-4-Hydroxy-D-proline <=> 1-Pyrroline-4-hydroxy-2-carboxylate. cis-4-Hydroxy-D-proline + Acceptor <=> 1-Pyrroline-4-hydroxy-2-carboxylate + Reduced acceptor (R11428, EC 1.5.99.-). Catalysed by D-hydroxyproline dehydrogenase subunit beta: STRCI_006782; D-hydroxyproline dehydrogenase subunit alpha: STRCI_006784.
  1-Pyrroline-4-hydroxy-2-carboxylate <=> 2,5-Dioxopentanoate. 1-Pyrroline-4-hydroxy-2-carboxylate + H2O <=> 2,5-Dioxopentanoate + Ammonia (R02280, EC 3.5.4.22). Catalysed by 1-pyrroline-4-hydroxy-2-carboxylate deaminase: STRCI_006785.
  2,5-Dioxopentanoate <=> 2-Oxoglutarate. 2,5-Dioxopentanoate + NADP+ + H2O <=> 2-Oxoglutarate + NADPH + H+ (R00264, EC 1.2.1.26, 1.2.1.3). Catalysed by aldehyde dehydrogenase (NAD+): STRCI_000463, STRCI_001788, STRCI_002554, STRCI_004524, STRCI_005095, STRCI_008506; 2,5-dioxopentanoate dehydrogenase: STRCI_006986.
  Prephenate <=> 3-(4-Hydroxyphenyl)pyruvate. Prephenate + NAD+ <=> 3-(4-Hydroxyphenyl)pyruvate + CO2 + NADH + H+ (R01728, EC 1.3.1.12). Catalysed by prephenate dehydrogenase: STRCI_001860.
  Pectin <=> Pectate. Pectin + n H2O <=> n Methanol + Pectate (R02362, EC 3.1.1.11). Catalysed by pectinesterase: STRCI_002020, STRCI_003869.
  Fe-coproporphyrin III <=> Heme. Fe-coproporphyrin III + 2 S-Adenosyl-L-methionine <=> Heme + 2 CO2 + 2 5'-Deoxyadenosine + 2 L-Methionine (R12002, EC 1.3.98.6). Catalysed by AdoMet-dependent heme synthase: STRCI_007968.
  L-Arogenate <=> L-Phenylalanine. L-Arogenate <=> L-Phenylalanine + H2O + CO2 (R00691, EC 4.2.1.51). Catalysed by prephenate dehydratase: pheA.
  N-Acetyl-D-mannosamine <=> N-Acetylneuraminate. N-Acetylneuraminate + Orthophosphate <=> N-Acetyl-D-mannosamine + Phosphoenolpyruvate + H2O (R01804, EC 2.5.1.56). Catalysed by N-acetylneuraminate synthase: STRCI_005054.
  L-Glutamate 5-semialdehyde <=> L-Glutamate. L-Glutamate 5-semialdehyde + NADP+ + H2O <=> L-Glutamate + NADPH + H+ (R13148, EC 1.2.1.88). Catalysed by 1-pyrroline-5-carboxylate dehydrogenase: pruA (STRCI_005695).
  UDP-N-acetyl-alpha-D-glucosamine <=> UDP-N-acetyl-D-mannosamine (R00420, EC 5.1.3.14). Catalysed by UDP-N-acetylglucosamine 2-epimerase (non-hydrolysing): wecB (STRCI_002229).
  Hexadecanoic acid <=> Palmitoyl-CoA. ATP + Hexadecanoic acid + CoA <=> AMP + Palmitoyl-CoA + Diphosphate (R01280, EC 6.2.1.3). Catalysed by long-chain-fatty-acid---CoA ligase: STRCI_000059, STRCI_000369, STRCI_000503, STRCI_001772, STRCI_002346, STRCI_002844, STRCI_003068, STRCI_004692, STRCI_006672, STRCI_007190, STRCI_008217.
  Ubiquinone + NADH + H+ => Ubiquinol + NAD+. Ubiquinone + NADH + H+ + 4 H+ <=> Ubiquinol + NAD+ + 4 H+ (R11945, EC 7.1.1.2). Catalysed by NADH-quinone oxidoreductase subunit A: STRCI_004749, STRCI_004789, STRCI_007267; NADH-quinone oxidoreductase subunit B: STRCI_004750, STRCI_004790; NADH-quinone oxidoreductase subunit C: STRCI_004751, STRCI_004791; NADH-quinone oxidoreductase subunit D: STRCI_004552, STRCI_004752; NADH-quinone oxidoreductase subunit E: nuoE (STRCI_004753); NADH-quinone oxidoreductase subunit F: nuoF (STRCI_004754), STRCI_006679; NADH-quinone oxidoreductase subunit G: STRCI_004755; NADH-quinone oxidoreductase subunit H: nuoH (STRCI_004756), STRCI_004792, STRCI_007269; NADH-quinone oxidoreductase subunit I: nuoI (STRCI_004757), STRCI_004793; NADH-quinone oxidoreductase subunit J: STRCI_004758, STRCI_004794, STRCI_007270; NADH-quinone oxidoreductase subunit K: nuoK (STRCI_004759), nuoK (STRCI_004795); NADH-quinone oxidoreductase subunit L: nuoL (STRCI_004760), STRCI_004796, STRCI_007272; NADH-quinone oxidoreductase subunit M: STRCI_004761, STRCI_004797, STRCI_007273; NADH-quinone oxidoreductase subunit N: nuoN (STRCI_004762), STRCI_004798, STRCI_007274; NAD(P)H-quinone oxidoreductase subunit 4L: STRCI_007271.
  D-Ribose 5-phosphate <=> 5-Phospho-alpha-D-ribose 1-diphosphate. ATP + D-Ribose 5-phosphate <=> AMP + 5-Phospho-alpha-D-ribose 1-diphosphate (R01049, EC 2.7.6.1). Catalysed by ribose-phosphate pyrophosphokinase: STRCI_003492, STRCI_007350.
  Anthranilate <=> Catechol. Anthranilate + Oxygen + NADH + H+ <=> Catechol + Ammonia + CO2 + NAD+ (R00823, EC 1.14.12.1). Catalysed by anthranilate 1,2-dioxygenase small subunit: STRCI_006093.
  Anthranilate <=> Catechol. Anthranilate + Oxygen + NADPH + H+ <=> Catechol + Ammonia + CO2 + NADP+ (R00825, EC 1.14.12.1). Catalysed by anthranilate 1,2-dioxygenase small subunit: STRCI_006093.
  D-Ribose 5-phosphate + D-Glyceraldehyde 3-phosphate + L-Glutamine <=> Pyridoxal phosphate. D-Ribose 5-phosphate + D-Glyceraldehyde 3-phosphate + L-Glutamine <=> Pyridoxal phosphate + L-Glutamate + 3 H2O + Orthophosphate (R10089, EC 4.3.3.6). Catalysed by pyridoxal 5'-phosphate synthase pdxS subunit: pdxS (STRCI_001573); pyridoxal 5'-phosphate synthase pdxT subunit: pdxT (STRCI_001572).
  2-Oxoadipate <=> Glutaryl-CoA. 2-Oxoadipate + CoA + NAD+ <=> Glutaryl-CoA + CO2 + NADH + H+ (R01933, EC 1.2.1.-). Catalysed by dihydrolipoyl dehydrogenase: lpdA.
  3-Dehydroshikimate <=> 3,4-Dihydroxybenzoate. 3-Dehydroshikimate <=> 3,4-Dihydroxybenzoate + H2O (R01627, EC 4.2.1.118). Catalysed by 3-dehydroshikimate dehydratase: STRCI_006738.
  Cadaverine <=> N-Hydroxycadaverine. Cadaverine + FADH2 + Oxygen <=> N-Hydroxycadaverine + FAD + H2O (R13598, EC 1.14.13.-). Catalysed by putrescine/cadaverine/1,3-diaminopropane N-hydroxylase: STRCI_002201, STRCI_003147.
  Malonyl-[acyl-carrier protein] + Hexadecanoyl-[acp] <=> 3-Oxostearoyl-[acp]. Hexadecanoyl-[acp] + Malonyl-[acyl-carrier protein] <=> 3-Oxostearoyl-[acp] + Acyl-carrier protein + CO2 (R07762, EC 2.3.1.179). Catalysed by 3-oxoacyl-[acyl-carrier-protein] synthase II: STRCI_000033, STRCI_000640, fabF, STRCI_004201.
  3-Oxostearoyl-[acp] <=> (3R)-3-Hydroxyoctadecanoyl-[acyl-carrier protein]. 3-Oxostearoyl-[acp] + NADPH + H+ <=> (3R)-3-Hydroxyoctadecanoyl-[acyl-carrier protein] + NADP+ (R07763, EC 1.1.1.100). Catalysed by 3-oxoacyl-[acyl-carrier protein] reductase: STRCI_000221, STRCI_001052, fabG, STRCI_001956, STRCI_002219, STRCI_005947, STRCI_006081, STRCI_006497.
  Retinol <=> Retinal. Retinol + NAD+ <=> Retinal + NADH + H+ (R02124, EC 1.1.1.1). Catalysed by alcohol dehydrogenase: STRCI_007691; S-(hydroxymethyl)glutathione dehydrogenase / alcohol dehydrogenase: STRCI_001787, STRCI_002532; alcohol dehydrogenase, propanol-preferring: STRCI_000418, STRCI_000542.
  CoA <=> Acyl-carrier protein. CoA + Apo-[acyl-carrier protein] <=> Adenosine 3',5'-bisphosphate + Acyl-carrier protein (R01625, EC 2.7.8.7, 2.7.8.-). Catalysed by holo-[acyl-carrier protein] synthase: STRCI_004893; enterobactin synthetase component D / holo-[acyl-carrier protein] synthase: STRCI_006776; 4'-phosphopantetheinyl transferase: STRCI_000346, STRCI_001042, STRCI_006101, STRCI_007133.
  Hexadecanoyl-[acp] <=> Hexadecenoyl-[acyl-carrier protein]. Hexadecanoyl-[acp] + 2 Reduced ferredoxin + Oxygen + 2 H+ <=> Hexadecenoyl-[acyl-carrier protein] + 2 Oxidized ferredoxin + 2 H2O (R08161, EC 1.14.19.2). Catalysed by acyl-[acyl-carrier protein] desaturase: STRCI_006832.
  Acetoacetyl-CoA <=> Acetoacetate. Succinyl-CoA + Acetoacetate <=> Succinate + Acetoacetyl-CoA (R00410, EC 2.8.3.5). Catalysed by 3-oxoacid CoA-transferase subunit A: STRCI_006813; 3-oxoacid CoA-transferase subunit B: STRCI_006812.
  Acetoacetyl-CoA <=> Acetoacetate. ATP + Acetoacetate + CoA <=> AMP + Diphosphate + Acetoacetyl-CoA (R01357, EC 6.2.1.16). Catalysed by acetoacetyl-CoA synthetase: STRCI_001426, STRCI_008030.
  Acetoacetyl-CoA <=> (S)-3-Hydroxybutanoyl-CoA. (S)-3-Hydroxybutanoyl-CoA + NADP+ <=> Acetoacetyl-CoA + NADPH + H+ (R01976, EC 1.1.1.157). Catalysed by 3-hydroxybutyryl-CoA dehydrogenase: STRCI_001662, STRCI_004233, STRCI_005541, STRCI_006608, STRCI_007699, STRCI_008069.
  (S)-3-Hydroxybutanoyl-CoA <=> (R)-3-Hydroxybutanoyl-CoA (R03276, EC 5.1.2.3). Catalysed by 3-hydroxyacyl-CoA dehydrogenase / enoyl-CoA hydratase / 3-hydroxybutyryl-CoA epimerase: STRCI_000060, STRCI_006845.
  Butanoyl-CoA <=> Crotonoyl-CoA. Butanoyl-CoA + NADP+ <=> Crotonoyl-CoA + NADPH + H+ (R09738, EC 1.3.1.86). Catalysed by crotonyl-CoA reductase: ccrA (STRCI_006606), ccrA (STRCI_007728).
  3-Oxopropanoate <=> beta-Alanine. beta-Alanine + 2-Oxoglutarate <=> 3-Oxopropanoate + L-Glutamate (R00908, EC 2.6.1.19, 2.6.1.55). Catalysed by 4-aminobutyrate aminotransferase: STRCI_006564; 4-aminobutyrate aminotransferase / (S)-3-amino-2-methylpropionate transaminase / 5-aminovalerate transaminase: gabT; taurine---2-oxoglutarate transaminase: STRCI_004412.
  Propanoyl-CoA <=> Propanoyl phosphate. Propanoyl-CoA + Orthophosphate <=> Propanoyl phosphate + CoA (R00921, EC 2.3.1.8). Catalysed by phosphate acetyltransferase: pta.
  Methylmalonate <=> (R)-Methylmalonyl-CoA. Methylmalonate + CoA + ATP <=> (R)-Methylmalonyl-CoA + AMP + Diphosphate (R03383, EC 6.2.1.-). Catalysed by malonyl-CoA/methylmalonyl-CoA synthetase: STRCI_002710.
  Propanoyl-CoA <=> 2-Methylacetoacetyl-CoA. Propanoyl-CoA + Acetyl-CoA <=> CoA + 2-Methylacetoacetyl-CoA (R00927, EC 2.3.1.16). Catalysed by acetyl-CoA acyltransferase: STRCI_002217, STRCI_002574, STRCI_008215, STRCI_001355, STRCI_006187.
  Propanoyl-CoA <=> Enzyme N6-(S-propyldihydrolipoyl)lysine. Propanoyl-CoA + Enzyme N6-(dihydrolipoyl)lysine <=> CoA + Enzyme N6-(S-propyldihydrolipoyl)lysine (R10998, EC 2.3.1.168). Catalysed by 2-oxoisovalerate dehydrogenase E2 component (dihydrolipoyl transacylase): STRCI_004238, STRCI_004252.
  2-Chloro-3-oxoadipate <=> 2,5-Dichloro-4-oxohex-2-enedioate. 2,5-Dichloro-4-oxohex-2-enedioate + 2 NADH + 2 H+ <=> 2-Chloro-3-oxoadipate + Hydrochloric acid + 2 NAD+ (R06848, EC 1.3.1.32). Catalysed by maleylacetate reductase: STRCI_006965.
  2,5-Dichloro-4-oxohex-2-enedioate <=> 2,5-Dichloro-carboxymethylenebut-2-en-4-olide. 2,5-Dichloro-carboxymethylenebut-2-en-4-olide + H2O <=> 2,5-Dichloro-4-oxohex-2-enedioate (R06835, EC 3.1.1.45). Catalysed by carboxymethylenebutenolidase: STRCI_004065, STRCI_007620.
  Fumarate <=> L-Aspartate. L-Aspartate <=> Fumarate + Ammonia (R00490, EC 4.3.1.1). Catalysed by aspartate ammonia-lyase: aspA (STRCI_000615).
  L-Glutamate <=> L-Glutamine. L-Glutamine + H2O <=> L-Glutamate + Ammonia (R00256, EC 3.5.1.2, 6.3.5.5). Catalysed by glutaminase: STRCI_000614; carbamoyl-phosphate synthase large subunit: carB; carbamoyl-phosphate synthase small subunit: carA; phosphoribosylformylglycinamidine synthase subunit PurQ / glutaminase: purQ.
  L-Glutamate <=> D-Glutamate (R00260, EC 5.1.1.3). Catalysed by glutamate racemase: STRCI_000753.
  2-Oxoglutarate <=> L-Glutamate. 2 L-Glutamate + NADP+ <=> L-Glutamine + 2-Oxoglutarate + NADPH + H+ (R00114, EC 1.4.1.13). Catalysed by glutamate synthase (NADPH) large chain: gltB; glutamate synthase (NADPH) small chain: STRCI_002149, STRCI_002231.
  L-Glutamate <=> (S)-1-Pyrroline-5-carboxylate. (S)-1-Pyrroline-5-carboxylate + NAD+ + 2 H2O <=> L-Glutamate + NADH + H+ (R00707, EC 1.2.1.88). Catalysed by 1-pyrroline-5-carboxylate dehydrogenase: pruA.
  2-Oxoglutarate <=> L-Glutamate. L-Glutamate + NAD+ + H2O <=> 2-Oxoglutarate + Ammonia + NADH + H+ (R00243, EC 1.4.1.2, 1.4.1.3). Catalysed by glutamate dehydrogenase (NAD(P)+): STRCI_006898; glutamate dehydrogenase: STRCI_003348.
  Glycine + 2-Oxoglutarate <=> Glyoxylate + L-Glutamate. Glycine + H2O + Oxygen <=> Glyoxylate + Ammonia + Hydrogen peroxide (R00366, EC 1.4.3.3). Catalysed by D-amino-acid oxidase: STRCI_006860.
  Glyoxylate <=> 2-Hydroxy-3-oxopropanoate. 2 Glyoxylate <=> 2-Hydroxy-3-oxopropanoate + CO2 (R00013, EC 4.1.1.47). Catalysed by tartronate-semialdehyde synthase: gcl (STRCI_006455).
  (4R)-4-Hydroxy-2-oxoglutarate <=> L-erythro-4-Hydroxyglutamate. L-erythro-4-Hydroxyglutamate + 2-Oxoglutarate <=> (4R)-4-Hydroxy-2-oxoglutarate + L-Glutamate (R05052, EC 2.6.1.1). Catalysed by aspartate aminotransferase: STRCI_004823.
  L-erythro-4-Hydroxyglutamate <=> L-1-Pyrroline-3-hydroxy-5-carboxylate. L-1-Pyrroline-3-hydroxy-5-carboxylate + NAD+ + 2 H2O <=> L-erythro-4-Hydroxyglutamate + NADH + H+ (R04444, EC 1.2.1.88). Catalysed by 1-pyrroline-5-carboxylate dehydrogenase: pruA.
  L-erythro-4-Hydroxyglutamate <=> L-1-Pyrroline-3-hydroxy-5-carboxylate. L-1-Pyrroline-3-hydroxy-5-carboxylate + NADP+ + 2 H2O <=> L-erythro-4-Hydroxyglutamate + NADPH + H+ (R04445, EC 1.2.1.88). Catalysed by 1-pyrroline-5-carboxylate dehydrogenase: pruA.
  L-erythro-4-Hydroxyglutamate <=> L-4-Hydroxyglutamate semialdehyde. L-erythro-4-Hydroxyglutamate + NADH + H+ <=> L-4-Hydroxyglutamate semialdehyde + NAD+ + H2O (R05051, EC 1.2.1.88). Catalysed by 1-pyrroline-5-carboxylate dehydrogenase: pruA.
  Glyoxylate <=> Glycolate. Glycolate + Acceptor <=> Glyoxylate + Reduced acceptor (R00476, EC 1.1.99.14). Catalysed by glycolate dehydrogenase FAD-linked subunit: STRCI_003274.
  Hydroxypyruvate <=> 2-Hydroxy-3-oxopropanoate (R01394, EC 5.3.1.22). Catalysed by hydroxypyruvate isomerase: STRCI_006459.
  Glycine <=> L-2-Amino-3-oxobutanoic acid. Acetyl-CoA + Glycine <=> CoA + L-2-Amino-3-oxobutanoic acid (R00371, EC 2.3.1.29). Catalysed by glycine C-acetyltransferase: STRCI_006906.
  Glycine <=> L-Threonine. L-Threonine <=> Glycine + Acetaldehyde (R00751, EC 4.1.2.48). Catalysed by threonine aldolase: STRCI_000855, STRCI_002999.
  L-Threonine <=> L-2-Amino-3-oxobutanoic acid. L-Threonine + NAD+ <=> L-2-Amino-3-oxobutanoic acid + NADH + H+ (R01465, EC 1.1.1.103). Catalysed by threonine 3-dehydrogenase: tdh (STRCI_006905).
  (S)-Lactate <=> Acetate. (S)-Lactate + Oxygen <=> Acetate + CO2 + H2O (R00319, EC 1.13.12.4). Catalysed by lactate 2-monooxygenase: STRCI_007401.
  Acetate <=> Acetyl-CoA. ATP + Acetate + CoA <=> ADP + Acetyl-CoA + Orthophosphate (R00229, EC 6.2.1.13). Catalysed by acetate---CoA ligase (ADP-forming): STRCI_003661, STRCI_008072.
  Acetate <=> Acetyl adenylate. ATP + Acetate <=> Diphosphate + Acetyl adenylate (R00316, EC 6.2.1.1). Catalysed by acetyl-CoA synthetase: acs, STRCI_006449, STRCI_007122, STRCI_007922.
  Acetyl adenylate <=> Acetyl-CoA. Acetyl adenylate + CoA <=> AMP + Acetyl-CoA (R00236, EC 6.2.1.1). Catalysed by acetyl-CoA synthetase: acs, STRCI_006449, STRCI_007122, STRCI_007922.
  Acetaldehyde <=> Acetate. Acetaldehyde + NAD+ + H2O <=> Acetate + NADH + H+ (R00710, EC 1.2.1.3). Catalysed by aldehyde dehydrogenase (NAD+): STRCI_000463, STRCI_001788, STRCI_002554, STRCI_004524, STRCI_005095, STRCI_008506.
  Acetaldehyde <=> Acetate. Acetaldehyde + NADP+ + H2O <=> Acetate + NADPH + H+ (R00711, EC 1.2.1.-). Catalysed by aldehyde dehydrogenase: STRCI_001034.
  Acetyl phosphate <=> Acetate. Acetyl phosphate + H2O <=> Acetate + Orthophosphate (R00317, EC 3.6.1.7). Catalysed by acylphosphatase: STRCI_005768.
  Pyruvate <=> Acetyl-CoA. Acetyl-CoA + Formate <=> CoA + Pyruvate (R00212, EC 2.3.1.54). Catalysed by formate C-acetyltransferase: pflB (STRCI_003567).
  Pyruvate <=> (S)-Lactate. (S)-Lactate + NAD+ <=> Pyruvate + NADH + H+ (R00703, EC 1.1.1.27). Catalysed by L-lactate dehydrogenase: STRCI_005826.
  Pyruvate <=> (R)-Lactate. (R)-Lactate + NAD+ <=> Pyruvate + NADH + H+ (R00704, EC 1.1.1.28). Catalysed by D-lactate dehydrogenase: STRCI_002331.
  Pyruvate <=> L-Cysteine. L-Cysteine + H2O <=> Hydrogen sulfide + Pyruvate + Ammonia (R00782, EC 4.4.1.1, 4.4.1.13). Catalysed by cystathionine gamma-lyase: STRCI_004117, STRCI_008557; cysteine-S-conjugate beta-lyase: STRCI_007282.
  L-Cystine <=> Thiocysteine. L-Cystine + H2O <=> Pyruvate + Ammonia + Thiocysteine (R02408, EC 4.4.1.1, 4.4.1.13). Catalysed by cystathionine gamma-lyase: STRCI_004117, STRCI_008557; cysteine-S-conjugate beta-lyase: STRCI_007282.
  L-Cysteate <=> 3-Sulfopyruvate. L-Cysteate + 2-Oxoglutarate <=> 3-Sulfopyruvate + L-Glutamate (R02433, EC 2.6.1.1). Catalysed by aspartate aminotransferase: STRCI_004823.
  D-Alanine <=> D-Alanyl-D-alanine. ATP + 2 D-Alanine <=> ADP + Orthophosphate + D-Alanyl-D-alanine (R01150, EC 6.3.2.4). Catalysed by D-alanine-D-alanine ligase: STRCI_005747.
  Pyruvate <=> Mercaptopyruvate. Mercaptopyruvate + Thioredoxin <=> Hydrogen sulfide + Pyruvate + Thioredoxin disulfide (R03105, EC 2.8.1.2). Catalysed by thiosulfate/3-mercaptopyruvate sulfurtransferase: STRCI_003858, STRCI_006036.
  Pyruvate <=> Acetate. Pyruvate + Ubiquinone + H2O <=> Acetate + Ubiquinol + CO2 (R03145, EC 1.2.5.1). Catalysed by pyruvate dehydrogenase (quinone): STRCI_006418.
  3-Sulfinylpyruvate <=> 3-Sulfino-L-alanine. 3-Sulfino-L-alanine + 2-Oxoglutarate <=> 3-Sulfinylpyruvate + L-Glutamate (R02619, EC 2.6.1.1). Catalysed by aspartate aminotransferase: STRCI_004823.
  L-Cysteine + [Enzyme]-cysteine <=> [Enzyme]-S-sulfanylcysteine. [Enzyme]-cysteine + L-Cysteine <=> [Enzyme]-S-sulfanylcysteine + L-Alanine (R07460, EC 2.8.1.7). Catalysed by cysteine desulfurase: STRCI_002371, STRCI_005657.
  3-Sulfino-L-alanine <=> Hypotaurine. 3-Sulfino-L-alanine <=> Hypotaurine + CO2 (R02466, EC 4.1.1.15). Catalysed by glutamate decarboxylase: STRCI_004530.
  Taurine <=> L-Cysteate. L-Cysteate <=> Taurine + CO2 (R01682, EC 4.1.1.15). Catalysed by glutamate decarboxylase: STRCI_004530.
  Taurine <=> Sulfoacetaldehyde. Taurine + 2-Oxoglutarate <=> Sulfoacetaldehyde + L-Glutamate (R01684, EC 2.6.1.55). Catalysed by taurine---2-oxoglutarate transaminase: STRCI_004412.
  Mercaptopyruvate <=> L-Cysteine. L-Cysteine + 2-Oxoglutarate <=> Mercaptopyruvate + Glutamate (R00896, EC 2.6.1.1). Catalysed by aspartate aminotransferase: STRCI_004823.
  Phosphoenolpyruvate <=> Pyruvate. Nucleoside triphosphate + Pyruvate <=> NDP + Phosphoenolpyruvate (R02320, EC 2.7.1.40). Catalysed by pyruvate kinase: pyk.
  Phosphoenolpyruvate <=> Enolpyruvoyl-2-diphospho-5'-guanosine. Phosphoenolpyruvate + GTP <=> Enolpyruvoyl-2-diphospho-5'-guanosine + Diphosphate (R12646, EC 2.7.7.105). Catalysed by 2-phospho-L-lactate/phosphoenolpyruvate guanylyltransferase: cofC.
  Enolpyruvoyl-2-diphospho-5'-guanosine <=> Dehydro coenzyme F420-0. Enolpyruvoyl-2-diphospho-5'-guanosine + 7,8-Didemethyl-8-hydroxy-5-deazariboflavin <=> GMP + Dehydro coenzyme F420-0 (R12648, EC 2.7.8.28). Catalysed by LPPG:FO 2-phospho-L-lactate transferase: cofD.
  Dehydro coenzyme F420-0 <=> Coenzyme F420-0. Coenzyme F420-0 + FMN <=> Dehydro coenzyme F420-0 + Reduced FMN (R12720, EC 1.3.8.17). Catalysed by dehydro coenzyme F420 reductase / coenzyme F420-0:L-glutamate ligase / coenzyme F420-1:gamma-L-glutamate ligase: STRCI_003389.
  Oxaloacetate <=> L-Aspartate. L-Aspartate + H2O + Oxygen <=> Oxaloacetate + Ammonia + Hydrogen peroxide (R00357, EC 1.4.3.16). Catalysed by L-aspartate oxidase: STRCI_004561.
  Glycine <=> N,N-Dimethylglycine. 2 S-Adenosyl-L-methionine + Glycine <=> 2 S-Adenosyl-L-homocysteine + N,N-Dimethylglycine (R10060, EC 2.1.1.156). Catalysed by glycine/sarcosine N-methyltransferase: STRCI_000237.
  2-Oxoglutarate <=> Succinyl-CoA. 2-Oxoglutarate + CoA + NAD+ <=> Succinyl-CoA + CO2 + NADH + H+ (R08549, EC 1.2.1.105). Catalysed by dihydrolipoyl dehydrogenase: lpdA; multifunctional 2-oxoglutarate metabolism enzyme: STRCI_005475.
  D-Glutamate <=> D-Glutamine. D-Glutamine + H2O <=> D-Glutamate + Ammonia (R01579, EC 3.5.1.2). Catalysed by glutaminase: STRCI_000614; phosphoribosylformylglycinamidine synthase subunit PurQ / glutaminase: purQ.
  (3S)-Citramalyl-CoA <=> (S)-2-Methylmalate. Succinyl-CoA + (S)-2-Methylmalate <=> Succinate + (3S)-Citramalyl-CoA (R03154, EC 2.8.3.22). Catalysed by itaconate CoA-transferase: STRCI_001804.
  trans,trans-Farnesyl diphosphate <=> (1E,4S,5E,7R)-Germacra-1(10),5-dien-11-ol. trans,trans-Farnesyl diphosphate + H2O <=> (1E,4S,5E,7R)-Germacra-1(10),5-dien-11-ol + Diphosphate (R07647, EC 4.2.3.22). Catalysed by germacradienol/geosmin synthase: STRCI_006311.
  5'-Methylthioadenosine <=> 5'-S-Methyl-5'-thioinosine. 5'-Methylthioadenosine + H2O <=> 5'-S-Methyl-5'-thioinosine + Ammonia (R09660, EC 3.5.4.31). Catalysed by 5-methylthioadenosine/S-adenosylhomocysteine deaminase: STRCI_002163, STRCI_008559.
  2-Hydroxy-2,4-pentadienoate <=> 2-Hydroxy-6-oxonona-2,4-diene-1,9-dioate. 2-Hydroxy-2,4-pentadienoate + Succinate <=> 2-Hydroxy-6-oxonona-2,4-diene-1,9-dioate + H2O (R02603, EC 3.7.1.14). Catalysed by 2-hydroxy-6-oxonona-2,4-dienedioate hydrolase: STRCI_007111.
  2-Methylpropanoyl-CoA <=> 2-Methylprop-2-enoyl-CoA. 2-Methylpropanoyl-CoA + Acceptor <=> 2-Methylprop-2-enoyl-CoA + Reduced acceptor (R02661, EC 1.3.8.5, 1.3.8.7). Catalysed by acyl-CoA dehydrogenase: STRCI_001770, STRCI_006150, STRCI_007859, STRCI_008070, STRCI_008071, STRCI_008221; short-chain 2-methylacyl-CoA dehydrogenase: STRCI_003139.
  2-Methylprop-2-enoyl-CoA <=> (S)-3-Hydroxyisobutyryl-CoA. 2-Methylprop-2-enoyl-CoA + H2O <=> (S)-3-Hydroxyisobutyryl-CoA (R04224, EC 4.2.1.17). Catalysed by enoyl-CoA hydratase: STRCI_005623, STRCI_007919; 3-hydroxyacyl-CoA dehydrogenase / enoyl-CoA hydratase / 3-hydroxybutyryl-CoA epimerase: STRCI_000060, STRCI_006845.
  (S)-3-Hydroxyisobutyrate <=> (S)-Methylmalonate semialdehyde. (S)-3-Hydroxyisobutyrate + NAD+ <=> (S)-Methylmalonate semialdehyde + NADH + H+ (R05066, EC 1.1.1.31). Catalysed by 3-hydroxyisobutyrate dehydrogenase: STRCI_000574, mmsB (STRCI_007915).
  (S)-Methylmalonate semialdehyde <=> Propanoyl-CoA. (S)-Methylmalonate semialdehyde + CoA + NAD+ <=> Propanoyl-CoA + CO2 + NADH + H+ (R00935, EC 1.2.1.27). Catalysed by malonate-semialdehyde dehydrogenase (acetylating) / methylmalonate-semialdehyde dehydrogenase: mmsA.
  (S)-Methylmalonate semialdehyde <=> Methylmalonate. (S)-Methylmalonate semialdehyde + NAD+ + H2O <=> Methylmalonate + NADH + H+ (R03869, EC 1.2.1.3). Catalysed by aldehyde dehydrogenase (NAD+): STRCI_000463, STRCI_001788, STRCI_002554, STRCI_004524, STRCI_005095, STRCI_008506.
  (S)-Methylmalonate semialdehyde <=> L-3-Aminoisobutanoate. L-3-Aminoisobutanoate + 2-Oxoglutarate <=> (S)-Methylmalonate semialdehyde + L-Glutamate (R04188, EC 2.6.1.22). Catalysed by 4-aminobutyrate aminotransferase / (S)-3-amino-2-methylpropionate transaminase / 5-aminovalerate transaminase: gabT.
  2-Methylpropanoyl-CoA <=> [Dihydrolipoyllysine-residue (2-methylpropanoyl)transferase] S-(2-methylpropanoyl)dihydrolipoyllysine. 2-Methylpropanoyl-CoA + Enzyme N6-(dihydrolipoyl)lysine <=> CoA + [Dihydrolipoyllysine-residue (2-methylpropanoyl)transferase] S-(2-methylpropanoyl)dihydrolipoyllysine (R02662, EC 2.3.1.168). Catalysed by 2-oxoisovalerate dehydrogenase E2 component (dihydrolipoyl transacylase): STRCI_004238, STRCI_004252.
  Phenylpyruvate <=> 2-Hydroxyphenylacetate. Phenylpyruvate + Oxygen <=> 2-Hydroxyphenylacetate + CO2 (R01372, EC 1.13.11.27). Catalysed by 4-hydroxyphenylpyruvate dioxygenase: hppD.
  2-Phenylacetamide <=> Phenylacetic acid. 2-Phenylacetamide + H2O <=> Phenylacetic acid + Ammonia (R02540, EC 3.5.1.4). Catalysed by amidase: STRCI_007060, STRCI_007149.
  Phenylacetic acid <=> Phenylacetaldehyde. Phenylacetaldehyde + NAD+ + H2O <=> Phenylacetic acid + NADH + H+ (R02536, EC 1.2.1.39). Catalysed by phenylacetaldehyde dehydrogenase: STRCI_007925.
  Benzene-1,2,4-triol <=> 2-Maleylacetate. Benzene-1,2,4-triol + Oxygen <=> 2-Maleylacetate (R03891, EC 1.13.11.37). Catalysed by hydroxyquinol 1,2-dioxygenase: STRCI_001114.
  Benzene-1,2,4-triol <=> 3-Hydroxy-cis,cis-muconate. Benzene-1,2,4-triol + Oxygen <=> 3-Hydroxy-cis,cis-muconate (R04061, EC 1.13.11.37). Catalysed by hydroxyquinol 1,2-dioxygenase: STRCI_001114.
  2,5-Dihydroxybenzoate <=> Maleylpyruvate. 2,5-Dihydroxybenzoate + Oxygen <=> Maleylpyruvate (R02656, EC 1.13.11.4). Catalysed by gentisate 1,2-dioxygenase: STRCI_000984.
  Maleylpyruvate <=> 3-Fumarylpyruvate (R03868, EC 5.2.1.4). Catalysed by maleylpyruvate isomerase: STRCI_000982, STRCI_002120.
  3-Fumarylpyruvate <=> Fumarate + Pyruvate. 3-Fumarylpyruvate + H2O <=> Fumarate + Pyruvate (R01085, EC 3.7.1.5). Catalysed by acylpyruvate hydrolase: STRCI_000983.
  L-Phenylalanine <=> 2-Phenylacetamide. L-Phenylalanine + Oxygen <=> 2-Phenylacetamide + CO2 (R00698, EC 1.11.1.21). Catalysed by catalase-peroxidase: katG (STRCI_006915).
  L-Tyrosine + 3,4-Dihydroxy-L-phenylalanine <=> Dopaquinone. 3,4-Dihydroxy-L-phenylalanine + L-Tyrosine + Oxygen <=> Dopaquinone + 3,4-Dihydroxy-L-phenylalanine + H2O (R02078, EC 1.14.18.1). Catalysed by tyrosinase: STRCI_000415, STRCI_000925, STRCI_003044.
  4-Hydroxyphenylacetaldehyde <=> 4-Hydroxyphenylacetate. 4-Hydroxyphenylacetaldehyde + NAD+ + H2O <=> 4-Hydroxyphenylacetate + NADH + H+ (R02695, EC 1.2.1.39). Catalysed by phenylacetaldehyde dehydrogenase: STRCI_007925.
  Mandelonitrile <=> Prunasin. Prunasin + H2O <=> Mandelonitrile + D-Glucose (R02558, EC 3.2.1.21). Catalysed by beta-glucosidase: STRCI_001228, STRCI_002638, STRCI_005711, STRCI_005882, STRCI_007834; beta-glucosidase: STRCI_000281, STRCI_002812, STRCI_003166, STRCI_007652.
  Prunasin <=> Amygdalin. Prunasin + D-Glucose <=> Amygdalin + H2O (R02985, EC 3.2.1.21). Catalysed by beta-glucosidase: STRCI_001228, STRCI_002638, STRCI_005711, STRCI_005882, STRCI_007834; beta-glucosidase: STRCI_000281, STRCI_002812, STRCI_003166, STRCI_007652.
  Quercetin <=> Isoquercitrin. Isoquercitrin + H2O <=> Quercetin + beta-D-Glucose (R13065, EC 3.2.1.21). Catalysed by beta-glucosidase: STRCI_001228, STRCI_002638, STRCI_005711, STRCI_005882, STRCI_007834; beta-glucosidase: STRCI_000281, STRCI_002812, STRCI_003166, STRCI_007652.
  4-Coumaryl alcohol <=> p-Hydroxyphenyl lignin (R04007, EC 1.11.1.21). Catalysed by catalase-peroxidase: katG.
  Coniferyl alcohol <=> Guaiacyl lignin (R02596, EC 1.11.1.21). Catalysed by catalase-peroxidase: katG.
  Sinapyl alcohol <=> Syringyl lignin (R03919, EC 1.11.1.21). Catalysed by catalase-peroxidase: katG.
  Itaconate <=> Itaconyl-CoA. ATP + Itaconate + CoA <=> ADP + Orthophosphate + Itaconyl-CoA (R02404, EC 6.2.1.5). Catalysed by succinyl-CoA synthetase alpha subunit: sucD; succinyl-CoA synthetase beta subunit: sucC.
  Itaconate <=> Itaconyl-CoA. Succinyl-CoA + Itaconate <=> Succinate + Itaconyl-CoA (R02407, EC 2.8.3.-). Catalysed by itaconate CoA-transferase: STRCI_001804.
  2-Deoxy-5-keto-D-gluconic acid 6-phosphate <=> 2-Deoxy-5-keto-D-gluconic acid. 2-Deoxy-5-keto-D-gluconic acid + ATP <=> 2-Deoxy-5-keto-D-gluconic acid 6-phosphate + ADP (R05661, EC 2.7.1.92). Catalysed by 5-dehydro-2-deoxygluconokinase: iolC (STRCI_003079).
  D-Fructose 6-phosphate <=> D-Fructose 1,6-bisphosphate. Diphosphate + D-Fructose 6-phosphate <=> Orthophosphate + D-Fructose 1,6-bisphosphate (R00764, EC 2.7.1.90). Catalysed by ATP-dependent phosphofructokinase / diphosphate-dependent phosphofructokinase: STRCI_001138, STRCI_002332, STRCI_005587.
  D-Ribulose 5-phosphate <=> D-Ribitol 5-phosphate. D-Ribitol 5-phosphate + NADP+ <=> D-Ribulose 5-phosphate + NADPH + H+ (R01525, EC 1.1.1.405). Catalysed by ribitol-5-phosphate 2-dehydrogenase (NADP+) / D-ribitol-5-phosphate cytidylyltransferase: STRCI_002877.
  D-Ribulose 5-phosphate <=> D-Ribulose. ATP + D-Ribulose <=> ADP + D-Ribulose 5-phosphate (R01526, EC 2.7.1.47). Catalysed by D-ribulokinase: STRCI_002925.
